AGORA2 Helicobacter pylori CPY1662: Pyrimidine catabolism
Organism: Helicobacter pylori CPY1662
7 reactions and 6 genes.
Reactions are grouped by the subsystem they have in other AGORA2 strains.

1. ATP:2-deoxy-5-hydroxymethylcytidine-5-diphosphate phosphotransferase (2DOHMC5DPT)
   2-Deoxy-5-hydroxymethylcytidine-5-diphosphate + ATP <-> 2-Deoxy-5-hydroxymethylcytidine-5-triphosphate + ADP  (cytoplasm)
   Genes: ndk [WP_000813730.1]

2. Cytidine Deaminase (CYTD), EC 3.5.4.5
   Cytidine + H2O + H+ -> Ammonium + Uridine  (cytoplasm)
   Genes: HPCPY1662_RS06625
   Rhea 16072; KEGG R01878; MetaNetX MNXR97039

3. Deoxycytidine Deaminase (DCYTD), EC 3.5.4.5
   Deoxycytidine + H2O + H+ -> Deoxyuridine + Ammonium  (cytoplasm)
   Genes: HPCPY1662_RS06625
   Rhea 13436; KEGG R02485; MetaNetX MNXR97207

4. DUTP Diphosphatase (DUTPDP), EC 3.6.1.-, 3.6.1.23, 3.6.1.9
   dUTP + H2O -> dUMP + H+ + Diphosphate  (cytoplasm)
   Genes: HPCPY1662_RS03990 or WP_000694164.1
   Rhea 10251; KEGG R02100; MetaNetX MNXR97822

5. 5-Nucleotidase (dUMP) (NTD1), EC 3.1.3.5, 3.1.3.89
   dUMP + H2O -> Deoxyuridine + phosphate  (cytoplasm)
   Genes: HPCPY1662_RS07070
   Rhea 29358; KEGG R02102; MetaNetX MNXR102028

6. 5, 6-Dihydrouracil:NAD+ Oxidoreductase (r0236), EC 1.3.1.1
   5,6-dihydrouracil + NAD+ -> H+ + NADH + uracil  (cytoplasm)
   Genes: WP_001920325.1
   MetaNetX MNXR5810

7. 5, 6-Dihydrothymine:NAD+ Oxidoreductase (r0330), EC 1.3.1.1
   H+ + NADH + Thymine -> 5,6-dihydrothymine + NAD+  (cytoplasm)
   Genes: WP_001920325.1
   KEGG R01414; MetaNetX MNXR105323